Metabolic pathways - Pseudoduganella flava (part 9 of 9)
KEGG pathway mfla01100
Organism: Pseudoduganella flava (Prokaryotes > Bacteria > Betaproteobacteria > Pseudoduganella)
Projected from a reference pathway through KEGG orthologs, so not all of it need apply to this organism.

## Further reactions
* (R)-S-Lactoylglutathione <=> (R)-Lactate. (R)-S-Lactoylglutathione + H2O <=> Glutathione + (R)-Lactate (R01736, EC 3.1.2.6). Catalysed by hydroxyacylglutathione hydrolase: gloB (GO485_00150).
* 2-Keto-D-gluconic acid <=> D-Gluconic acid. D-Gluconic acid + FAD <=> 2-Keto-D-gluconic acid + FADH2 (R01741, EC 1.1.99.3). Catalysed by gluconate 2-dehydrogenase alpha chain: GO485_24570; gluconate 2-dehydrogenase gamma chain: GO485_24565; gluconate 2-dehydrogenase (acceptor) , cytochrome c subunit: GO485_24575.
* O-Acetyl-L-homoserine <=> L-Homoserine. Acetyl-CoA + L-Homoserine <=> CoA + O-Acetyl-L-homoserine (R01776, EC 2.3.1.31). Catalysed by homoserine O-acetyltransferase/O-succinyltransferase: GO485_19980.
* D-Glucosamine <=> D-Glucosamine 6-phosphate. ATP + D-Glucosamine <=> ADP + D-Glucosamine 6-phosphate (R01961, EC 2.7.1.8). Catalysed by glucosamine kinase: GO485_23020.
* O-Acetyl-L-homoserine <=> L-Homocysteine. O-Acetyl-L-homoserine + Thiosulfate + Thioredoxin + H+ <=> L-Homocysteine + Sulfite + Thioredoxin disulfide + Acetate (R02026). Catalysed by O-acetylhomoserine (thiol)-lyase: GO485_08530.
* Imidazole-4-acetaldehyde <=> Imidazole-4-acetate. Imidazole-4-acetaldehyde + NAD+ + H2O <=> Imidazole-4-acetate + NADH + H+ (R04065, EC 1.2.1.3). Catalysed by aldehyde dehydrogenase (NAD+): GO485_21460, GO485_24325.
* N-Methylhistamine <=> Methylimidazole acetaldehyde. N-Methylhistamine + H2O + Oxygen <=> Methylimidazole acetaldehyde + Ammonia + Hydrogen peroxide (R04674, EC 1.4.3.4). Catalysed by monoamine oxidase: GO485_11265, GO485_19285.
* Arachidonate <=> Phosphatidylcholine. Phosphatidylcholine + H2O <=> 1-Acyl-sn-glycero-3-phosphocholine + Arachidonate (R01317, EC 3.1.1.4). Catalysed by phospholipase A1/A2: GO485_00790.
* Nicotinamide-beta-riboside <=> Nicotinamide. Nicotinamide-beta-riboside + Orthophosphate <=> Nicotinamide + alpha-D-Ribose 1-phosphate (R02294, EC 2.4.2.1). Catalysed by purine-nucleoside phosphorylase: xapA.
* Nicotinamide-beta-riboside <=> Nicotinamide D-ribonucleotide. Nicotinamide D-ribonucleotide + H2O <=> Nicotinamide-beta-riboside + Orthophosphate (R02323, EC 3.1.3.5). Catalysed by 5'-nucleotidase: GO485_21290; 5'/3'-nucleotidase: surE.
* Nicotinamide D-ribonucleotide <=> NAD+. NAD+ + H2O <=> AMP + Nicotinamide D-ribonucleotide (R00103, EC 3.6.1.22). Catalysed by NAD+ diphosphatase: nudC.
* Nicotinamide D-ribonucleotide <=> NAD+. ATP + Nicotinamide D-ribonucleotide <=> Diphosphate + NAD+ (R00137, EC 2.7.7.18). Catalysed by nicotinate-nucleotide adenylyltransferase: nadD.
* L-Rhamnose <=> L-Rhamnulose (R02437, EC 5.3.1.14). Catalysed by L-rhamnose isomerase / sugar isomerase: rhaI (GO485_22160).
* 2,4-Diketo-3-deoxy-L-fuconate <=> (S)-Lactate. 2,4-Diketo-3-deoxy-L-fuconate + H2O <=> (S)-Lactate + Pyruvate (R10691, EC 3.7.1.26). Catalysed by 2,4-didehydro-3-deoxy-L-rhamnonate hydrolase: GO485_12360.
* Deoxycytidine <=> Deoxyuridine. Deoxycytidine + H2O <=> Deoxyuridine + Ammonia (R02485, EC 3.5.4.5). Catalysed by cytidine deaminase: GO485_21470.
* Deoxyuridine <=> dUMP. ATP + Deoxyuridine <=> ADP + dUMP (R02099, EC 2.7.1.21). Catalysed by thymidine kinase: GO485_29315.
* Deoxyuridine <=> dUMP. dUMP + H2O <=> Deoxyuridine + Orthophosphate (R02102, EC 3.1.3.5, 3.1.3.89). Catalysed by 5'-nucleotidase: GO485_21290; 5'/3'-nucleotidase: surE; 5'-nucleotidase: GO485_05065.
* Deoxyuridine <=> Uracil. Deoxyuridine + Orthophosphate <=> Uracil + 2-Deoxy-D-ribose 1-phosphate (R02484, EC 2.4.2.4, 2.4.2.1). Catalysed by thymidine phosphorylase: GO485_00855, deoA; purine-nucleoside phosphorylase: xapA.
* (R)-Lactaldehyde <=> Methylglyoxal. (R)-Lactaldehyde + NAD+ <=> Methylglyoxal + NADH + H+ (R02527, EC 1.1.1.79). Catalysed by glyoxylate/hydroxypyruvate reductase: GO485_15435.
* (R)-S-Lactoylglutathione <=> Methylglyoxal. (R)-S-Lactoylglutathione <=> Glutathione + Methylglyoxal (R02530, EC 4.4.1.5). Catalysed by lactoylglutathione lyase: gloA (GO485_13265).
* beta-D-Fructose 6-phosphate <=> alpha-D-Glucose 6-phosphate. alpha-D-Glucose 6-phosphate <=> beta-D-Fructose 6-phosphate (R02740, EC 5.3.1.9). Catalysed by glucose-6-phosphate isomerase: GO485_09185.
* 2-Deoxy-D-ribose 1-phosphate <=> 2-Deoxy-D-ribose 5-phosphate (R02749, EC 5.4.2.7). Catalysed by phosphopentomutase: GO485_21450.
* 2-Deoxy-D-ribose 5-phosphate <=> D-Glyceraldehyde 3-phosphate. 2-Deoxy-D-ribose 5-phosphate <=> D-Glyceraldehyde 3-phosphate + Acetaldehyde (R01066, EC 4.1.2.4). Catalysed by deoxyribose-phosphate aldolase: deoC (GO485_21455).
* 2-Deoxy-D-ribose 5-phosphate <=> Deoxyribose. 2-Deoxy-D-ribose 5-phosphate + ADP <=> Deoxyribose + ATP (R02750, EC 2.7.1.15). Catalysed by ribokinase: GO485_25770.
* 3-Oxoacyl-[acyl-carrier protein] <=> (3R)-3-Hydroxyacyl-[acyl-carrier protein]. (3R)-3-Hydroxyacyl-[acyl-carrier protein] + NADP+ <=> 3-Oxoacyl-[acyl-carrier protein] + NADPH + H+ (R02767, EC 1.1.1.100). Catalysed by 3-oxoacyl-[acyl-carrier protein] reductase: GO485_03265, GO485_03840, fabG, GO485_14170, GO485_23620.
* (3R)-3-Hydroxyacyl-[acyl-carrier protein] <=> trans-2,3-Dehydroacyl-[acyl-carrier protein]. (3R)-3-Hydroxyacyl-[acyl-carrier protein] <=> trans-2,3-Dehydroacyl-[acyl-carrier protein] + H2O (R10208, EC 4.2.1.59). Catalysed by 3-hydroxyacyl-[acyl-carrier-protein] dehydratase: fabZ.
* UDP-N-acetylmuramoyl-L-alanine <=> UDP-N-acetylmuramoyl-L-alanyl-D-glutamate. ATP + UDP-N-acetylmuramoyl-L-alanine + D-Glutamate <=> ADP + Orthophosphate + UDP-N-acetylmuramoyl-L-alanyl-D-glutamate (R02783, EC 6.3.2.9). Catalysed by UDP-N-acetylmuramoylalanine--D-glutamate ligase: GO485_20985.
* UDP-N-acetylmuramoyl-L-alanyl-gamma-D-glutamyl-L-lysine <=> UDPMurNAc(oyl-L-Ala-D-gamma-Glu-L-Lys-D-Ala-D-Ala). ATP + UDP-N-acetylmuramoyl-L-alanyl-gamma-D-glutamyl-L-lysine + D-Alanyl-D-alanine <=> ADP + Orthophosphate + UDPMurNAc(oyl-L-Ala-D-gamma-Glu-L-Lys-D-Ala-D-Ala) (R04573, EC 6.3.2.10). Catalysed by UDP-N-acetylmuramoyl-tripeptide--D-alanyl-D-alanine ligase: murF.
* UDPMurNAc(oyl-L-Ala-D-gamma-Glu-L-Lys-D-Ala-D-Ala) <=> MurAc(oyl-L-Ala-D-gamma-Glu-L-Lys-D-Ala-D-Ala)-diphospho-undecaprenol. UDPMurNAc(oyl-L-Ala-D-gamma-Glu-L-Lys-D-Ala-D-Ala) + di-trans,poly-cis-Undecaprenyl phosphate <=> UMP + MurAc(oyl-L-Ala-D-gamma-Glu-L-Lys-D-Ala-D-Ala)-diphospho-undecaprenol (R05629, EC 2.7.8.13). Catalysed by phospho-N-acetylmuramoyl-pentapeptide-transferase: GO485_20980.
* MurAc(oyl-L-Ala-D-gamma-Glu-L-Lys-D-Ala-D-Ala)-diphospho-undecaprenol <=> Undecaprenyl-diphospho-N-acetylmuramoyl-(N-acetylglucosamine)-L-alanyl-gamma-D-glutamyl-L-lysyl-D-alanyl-D-alanine. MurAc(oyl-L-Ala-D-gamma-Glu-L-Lys-D-Ala-D-Ala)-diphospho-undecaprenol + UDP-N-acetyl-alpha-D-glucosamine <=> Undecaprenyl-diphospho-N-acetylmuramoyl-(N-acetylglucosamine)-L-alanyl-gamma-D-glutamyl-L-lysyl-D-alanyl-D-alanine + UDP (R05662, EC 2.4.1.227). Catalysed by UDP-N-acetylglucosamine--N-acetylmuramyl-(pentapeptide) pyrophosphoryl-undecaprenol N-acetylglucosamine transferase: murG.
* XTP <=> Xanthosine 5'-phosphate. XTP + H2O <=> Xanthosine 5'-phosphate + Diphosphate (R02720, EC 3.6.1.66). Catalysed by XTP/dITP diphosphohydrolase: rdgB.
* 5-Hydroxyindoleacetaldehyde <=> Serotonin. Serotonin + H2O + Oxygen <=> 5-Hydroxyindoleacetaldehyde + Ammonia + Hydrogen peroxide (R02908, EC 1.4.3.4). Catalysed by monoamine oxidase: GO485_11265, GO485_19285.
* Pantetheine <=> Pantetheine 4'-phosphate. ATP + Pantetheine <=> ADP + Pantetheine 4'-phosphate (R02971, EC 2.7.1.33). Catalysed by type III pantothenate kinase: GO485_20105.
* Leukotriene B4 <=> Leukotriene A4. Leukotriene A4 + H2O <=> Leukotriene B4 (R03057, EC 3.3.2.6). Catalysed by leukotriene-A4 hydrolase: GO485_18000.
* UDP-N-acetylmuramoyl-L-alanine <=> UDP-N-acetylmuramate. ATP + UDP-N-acetylmuramate + L-Alanine <=> ADP + Orthophosphate + UDP-N-acetylmuramoyl-L-alanine (R03193, EC 6.3.2.8). Catalysed by UDP-N-acetylmuramate--alanine ligase: GO485_21000.
* 4-Trimethylammoniobutanal <=> 4-Trimethylammoniobutanoate. 4-Trimethylammoniobutanal + NAD+ + H2O <=> 4-Trimethylammoniobutanoate + NADH + H+ (R03283, EC 1.2.1.3). Catalysed by aldehyde dehydrogenase (NAD+): GO485_21460, GO485_24325.
* 2-Carboxy-2,5-dihydro-5-oxofuran-2-acetate <=> 3-Carboxy-cis,cis-muconate (R03307, EC 5.5.1.2). Catalysed by 3-carboxy-cis,cis-muconate cycloisomerase: pcaB (GO485_27745).
* 3-Carboxy-cis,cis-muconate <=> 3,4-Dihydroxybenzoate. 3,4-Dihydroxybenzoate + Oxygen <=> 3-Carboxy-cis,cis-muconate (R01631, EC 1.13.11.3). Catalysed by protocatechuate 3,4-dioxygenase, alpha subunit: GO485_27750; protocatechuate 3,4-dioxygenase, beta subunit: pcaH (GO485_27755).
* 2-Carboxy-2,5-dihydro-5-oxofuran-2-acetate <=> 2-Oxo-2,3-dihydrofuran-5-acetate. 2-Carboxy-2,5-dihydro-5-oxofuran-2-acetate <=> 2-Oxo-2,3-dihydrofuran-5-acetate + CO2 (R03470, EC 4.1.1.44). Catalysed by 4-carboxymuconolactone decarboxylase: GO485_12350.
* 2',3'-Cyclic AMP <=> 3'-AMP. 2',3'-Cyclic AMP + H2O <=> 3'-AMP (R03537, EC 3.1.4.16). Catalysed by 2',3'-cyclic-nucleotide 2'-phosphodiesterase / 3'-nucleotidase: GO485_08985, GO485_29795.
* 3'-AMP <=> Adenosine. 3'-AMP + H2O <=> Adenosine + Orthophosphate (R01562, EC 3.1.3.6). Catalysed by 2',3'-cyclic-nucleotide 2'-phosphodiesterase / 3'-nucleotidase: GO485_08985, GO485_29795; 5'/3'-nucleotidase: surE.
* 2',3'-Cyclic UMP <=> 3'-UMP. 2',3'-Cyclic UMP + H2O <=> 3'-UMP (R03538, EC 3.1.4.16). Catalysed by 2',3'-cyclic-nucleotide 2'-phosphodiesterase / 3'-nucleotidase: GO485_08985, GO485_29795.
* 3'-UMP <=> Uridine. 3'-UMP + H2O <=> Uridine + Orthophosphate (R01877, EC 3.1.3.6). Catalysed by 2',3'-cyclic-nucleotide 2'-phosphodiesterase / 3'-nucleotidase: GO485_08985, GO485_29795; 5'/3'-nucleotidase: surE.
* Carbamate <=> Carbamoyl phosphate. ATP + Carbamate <=> ADP + Carbamoyl phosphate (R01395, EC 6.3.5.5). Catalysed by carbamoyl-phosphate synthase large subunit: carB; carbamoyl-phosphate synthase small subunit: carA.
* Hydrogen selenide <=> Selenophosphoric acid. ATP + Hydrogen selenide + H2O <=> AMP + Selenophosphoric acid + Orthophosphate (R03595, EC 2.7.9.3). Catalysed by selenide, water dikinase: selD (GO485_26320).
* Selenophosphoric acid <=> L-Selenocysteinyl-tRNA(Sec). L-Seryl-tRNA(Sec) + Selenophosphoric acid <=> L-Selenocysteinyl-tRNA(Sec) + Orthophosphate (R08219, EC 2.9.1.1). Catalysed by L-seryl-tRNA(Ser) seleniumtransferase: GO485_28565.
* Linoleate <=> Phosphatidylcholine. Phosphatidylcholine + H2O <=> 1-Acyl-sn-glycero-3-phosphocholine + Linoleate (R07064, EC 3.1.1.4). Catalysed by phospholipase A1/A2: GO485_00790.
* Glutaminyl-tRNA <=> L-Glutamine. ATP + L-Glutamine + tRNA(Gln) <=> AMP + Diphosphate + Glutaminyl-tRNA (R03652, EC 6.1.1.18). Catalysed by glutaminyl-tRNA synthetase: GO485_22785.
* 5,6-Dihydroxyindole <=> Indole-5,6-quinone. 2 5,6-Dihydroxyindole + Oxygen <=> 2 Indole-5,6-quinone + 2 H2O (R04884, EC 1.14.18.1). Catalysed by tyrosinase: GO485_00465.
* Aminoacetone <=> Methylglyoxal. Aminoacetone + H2O + Oxygen <=> Methylglyoxal + Ammonia + Hydrogen peroxide (R02529, EC 1.4.3.4). Catalysed by monoamine oxidase: GO485_11265, GO485_19285.
* Phylloquinone <=> Phylloquinol. Phylloquinone + NADH + H+ <=> Phylloquinol + NAD+ (R03816, EC 1.6.5.2). Catalysed by NAD(P)H dehydrogenase (quinone): GO485_29610; NAD(P)H dehydrogenase (quinone): wrbA; NAD(P)H dehydrogenase (quinone): GO485_06315.
* Glutaminyl-tRNA <=> L-Glutamyl-tRNA(Gln). Glutaminyl-tRNA + L-Glutamate + Orthophosphate + ADP <=> L-Glutamyl-tRNA(Gln) + L-Glutamine + ATP + H2O (R03905, EC 6.3.5.7). Catalysed by aspartyl-tRNA(Asn)/glutamyl-tRNA(Gln) amidotransferase subunit A: gatA (GO485_20060); aspartyl-tRNA(Asn)/glutamyl-tRNA(Gln) amidotransferase subunit B: gatB (GO485_20055); aspartyl-tRNA(Asn)/glutamyl-tRNA(Gln) amidotransferase subunit C: gatC (GO485_20065).
* 2',3'-Cyclic CMP <=> 3'-CMP. 2',3'-Cyclic CMP + H2O <=> 3'-CMP (R03929, EC 3.1.4.16). Catalysed by 2',3'-cyclic-nucleotide 2'-phosphodiesterase / 3'-nucleotidase: GO485_08985, GO485_29795.
* 3'-CMP <=> Cytidine. 3'-CMP + H2O <=> Cytidine + Orthophosphate (R02370, EC 3.1.3.6). Catalysed by 2',3'-cyclic-nucleotide 2'-phosphodiesterase / 3'-nucleotidase: GO485_08985, GO485_29795; 5'/3'-nucleotidase: surE.
* alpha-D-Galactosyl-(1->4)-beta-D-galactosyl-(1->4)-beta-D-glucosyl-(1<->1)-ceramide <=> Lactosylceramide. alpha-D-Galactosyl-(1->4)-beta-D-galactosyl-(1->4)-beta-D-glucosyl-(1<->1)-ceramide + H2O <=> D-Galactose + Lactosylceramide (R03618, EC 3.2.1.22). Catalysed by alpha-galactosidase: GO485_02800, GO485_07220, GO485_27015.
* 2-Methylbut-2-enoyl-CoA <=> (S)-2-Methylbutanoyl-CoA. (S)-2-Methylbutanoyl-CoA + Acceptor <=> 2-Methylbut-2-enoyl-CoA + Reduced acceptor (R03172, EC 1.3.8.1, 1.3.8.7). Catalysed by butyryl-CoA dehydrogenase: GO485_15265; acyl-CoA dehydrogenase: GO485_26095.
* (1E)-4-Oxobut-1-ene-1,2,4-tricarboxylate <=> (1E,3E)-4-Hydroxybuta-1,3-diene-1,2,4-tricarboxylate (R07839, EC 5.3.2.8). Catalysed by 4-oxalomesaconate tautomerase: GO485_19015.
* 4-Carboxy-4-hydroxy-2-oxoadipate <=> (1E)-4-Oxobut-1-ene-1,2,4-tricarboxylate. 4-Carboxy-4-hydroxy-2-oxoadipate <=> (1E)-4-Oxobut-1-ene-1,2,4-tricarboxylate + H2O (R04478, EC 4.2.1.83). Catalysed by 4-oxalmesaconate hydratase: GO485_19020.
* 5-Hydroxyindoleacetaldehyde <=> 5-Hydroxyindoleacetate. 5-Hydroxyindoleacetaldehyde + NAD+ + H2O <=> 5-Hydroxyindoleacetate + H+ + NADH (R04903, EC 1.2.1.3). Catalysed by aldehyde dehydrogenase (NAD+): GO485_21460, GO485_24325.
* 5-Hydroxykynurenamine <=> 4,6-Dihydroxyquinoline. 5-Hydroxykynurenamine + H2O + Oxygen <=> 4,6-Dihydroxyquinoline + Ammonia + Hydrogen peroxide + H2O (R04908, EC 1.4.3.4). Catalysed by monoamine oxidase: GO485_11265, GO485_19285.
* 5-Hydroxykynurenamine <=> 5-Hydroxykynurenine. 5-Hydroxykynurenamine + CO2 <=> 5-Hydroxykynurenine (R04909, EC 4.1.1.28). Catalysed by aromatic-L-amino-acid/L-tryptophan decarboxylase: GO485_05670.
* Se-Methyl-L-selenocysteine <=> Methaneselenol. Se-Methyl-L-selenocysteine + H2O <=> Pyruvate + Ammonia + Methaneselenol (R09366, EC 4.4.1.1). Catalysed by cystathionine gamma-lyase: GO485_29305.
* L-Selenocystathionine <=> Selenohomocysteine. L-Selenocystathionine + H2O <=> Selenohomocysteine + Ammonia + Pyruvate (R04941, EC 4.4.1.13). Catalysed by cysteine-S-conjugate beta-lyase: GO485_29655.
* Selenohomocysteine <=> L-Selenomethionine. Selenohomocysteine + 5-Methyltetrahydropteroyltri-L-glutamate <=> L-Selenomethionine + Tetrahydropteroyltri-L-glutamate (R09365, EC 2.1.1.13, 2.1.1.14). Catalysed by 5-methyltetrahydrofolate--homocysteine methyltransferase: metH; 5-methyltetrahydropteroyltriglutamate--homocysteine methyltransferase: metE.
* L-Selenomethionine <=> Methaneselenol. L-Selenomethionine + H2O <=> Methaneselenol + Ammonia + 2-Oxobutanoate (R04770, EC 4.4.1.1). Catalysed by cystathionine gamma-lyase: GO485_29305.
* L-Selenomethionine <=> Selenomethionyl-tRNA(Met). ATP + L-Selenomethionine + tRNA(Met) <=> AMP + Diphosphate + Selenomethionyl-tRNA(Met) (R04773, EC 6.1.1.10). Catalysed by methionyl-tRNA synthetase: metG (GO485_06410).
* D-Urobilinogen <=> Bilirubin beta-diglucuronide. Bilirubin beta-diglucuronide + 2 H2O + 3 Reduced acceptor <=> D-Urobilinogen + 2 D-Glucuronate + 3 Acceptor (R04979, EC 3.2.1.31). Catalysed by beta-glucuronidase: GO485_13325, GO485_27400.
* 2',3'-Cyclic GMP <=> Guanosine 3'-phosphate. 2',3'-Cyclic GMP + H2O <=> Guanosine 3'-phosphate (R05135, EC 3.1.4.16). Catalysed by 2',3'-cyclic-nucleotide 2'-phosphodiesterase / 3'-nucleotidase: GO485_08985, GO485_29795.
* Guanosine 3'-phosphate <=> Guanosine. Guanosine 3'-phosphate + H2O <=> Guanosine + Orthophosphate (R02148, EC 3.1.3.6). Catalysed by 2',3'-cyclic-nucleotide 2'-phosphodiesterase / 3'-nucleotidase: GO485_08985, GO485_29795; 5'/3'-nucleotidase: surE.
* Ethanol <=> Acetaldehyde. Ethanol + 2 Ferricytochrome c <=> 2 Ferrocytochrome c + Acetaldehyde + 2 H+ (R05198, EC 1.1.2.8). Catalysed by alcohol dehydrogenase (cytochrome c): GO485_14335.
* trans-3-Chloroacrylic acid <=> trans-3-Chloroallyl aldehyde. trans-3-Chloroallyl aldehyde + H2O <=> trans-3-Chloroacrylic acid + 2 H+ (R05237, EC 1.2.1.3). Catalysed by aldehyde dehydrogenase (NAD+): GO485_21460, GO485_24325.
* trans-3-Chloroallyl aldehyde <=> trans-3-Chloro-2-propene-1-ol. trans-3-Chloro-2-propene-1-ol + NAD+ <=> trans-3-Chloroallyl aldehyde + NADH + H+ (R05233, EC 1.1.1.1). Catalysed by S-(hydroxymethyl)glutathione dehydrogenase / alcohol dehydrogenase: GO485_20475, GO485_24995; alcohol dehydrogenase, propanol-preferring: GO485_02105.
* cis-3-Chloroacrylic acid <=> cis-3-Chloroallyl aldehyde. cis-3-Chloroallyl aldehyde + H2O <=> cis-3-Chloroacrylic acid + 2 H+ (R05238, EC 1.2.1.3). Catalysed by aldehyde dehydrogenase (NAD+): GO485_21460, GO485_24325.
* cis-3-Chloroallyl aldehyde <=> cis-3-Chloro-2-propene-1-ol. cis-3-Chloro-2-propene-1-ol + NAD+ <=> cis-3-Chloroallyl aldehyde + NADH + H+ (R05234, EC 1.1.1.1). Catalysed by S-(hydroxymethyl)glutathione dehydrogenase / alcohol dehydrogenase: GO485_20475, GO485_24995; alcohol dehydrogenase, propanol-preferring: GO485_02105.
* Chloroacetic acid <=> Chloroacetaldehyde. Chloroacetaldehyde + NAD+ + H2O <=> Chloroacetic acid + NADH + H+ (R05286, EC 1.2.1.3). Catalysed by aldehyde dehydrogenase (NAD+): GO485_21460, GO485_24325.
* Chloroacetaldehyde <=> 2-Chloroethanol. 2-Chloroethanol + 2 Ferricytochrome c <=> Chloroacetaldehyde + 2 Ferrocytochrome c + 2 H+ (R05285, EC 1.1.2.8). Catalysed by alcohol dehydrogenase (cytochrome c): GO485_14335.
* Chloroacetic acid <=> Glycolate. Chloroacetic acid + H2O <=> Glycolate + Hydrochloric acid (R05287, EC 3.8.1.2). Catalysed by 2-haloacid dehalogenase: GO485_02500.
* cis-2-Chloro-4-carboxymethylenebut-2-en-1,4-olide <=> 2-Chloromaleylacetate. cis-2-Chloro-4-carboxymethylenebut-2-en-1,4-olide + H2O <=> 2-Chloromaleylacetate (R05511, EC 3.1.1.45). Catalysed by carboxymethylenebutenolidase: GO485_20510.
* D-Galactarate <=> 5-Dehydro-4-deoxy-D-glucarate. D-Galactarate <=> 5-Dehydro-4-deoxy-D-glucarate + H2O (R05608, EC 4.2.1.42). Catalysed by galactarate dehydratase: garD (GO485_11630).
* Cobalt-precorrin 3 <=> Cobalt-precorrin 4. Cobalt-precorrin 3 + S-Adenosyl-L-methionine <=> Cobalt-precorrin 4 + S-Adenosyl-L-homocysteine (R05809, EC 2.1.1.131). Catalysed by precorrin-3B C17-methyltransferase / cobalt-factor III methyltransferase: cobJ.
* L-Allothreonine <=> Glycine. L-Allothreonine <=> Glycine + Acetaldehyde (R06171, EC 4.1.2.48). Catalysed by threonine aldolase: ltaE.
* (R,R)-Tartaric acid <=> 2-Hydroxy-3-oxosuccinate. (R,R)-Tartaric acid + NAD+ <=> 2-Hydroxy-3-oxosuccinate + NADH + H+ (R06180, EC 1.1.1.93). Catalysed by tartrate dehydrogenase/decarboxylase / D-malate dehydrogenase: GO485_17300.
* 1-(1-Alkenyl)-sn-glycero-3-phosphoethanolamine <=> O-1-Alk-1-enyl-2-acyl-sn-glycero-3-phosphoethanolamine. O-1-Alk-1-enyl-2-acyl-sn-glycero-3-phosphoethanolamine + H2O <=> 1-(1-Alkenyl)-sn-glycero-3-phosphoethanolamine + Carboxylate (R07379, EC 3.1.1.4). Catalysed by phospholipase A1/A2: GO485_00790.
* 4-Fluoromuconolactone <=> 2-Maleylacetate. 4-Fluoromuconolactone + H2O <=> 2-Maleylacetate + Hydrofluoric acid (R08121, EC 3.1.1.45). Catalysed by carboxymethylenebutenolidase: GO485_20510.
* Linamarin <=> Acetone cyanohydrin. Linamarin + H2O <=> Acetone cyanohydrin + beta-D-Glucose (R10040, EC 3.2.1.21). Catalysed by beta-glucosidase: GO485_05755, GO485_05890, GO485_07230, GO485_13320, GO485_13650, GO485_23475, GO485_28755; beta-glucosidase: GO485_10200, GO485_13660, GO485_23370, GO485_29615.
* L-Allothreonine <=> L-2-Amino-3-oxobutanoic acid. L-Allothreonine + NADP+ <=> L-2-Amino-3-oxobutanoic acid + NADPH + H+ (R10851, EC 1.1.1.381). Catalysed by 3-hydroxy acid dehydrogenase / malonic semialdehyde reductase: GO485_24720.
* (S)-2-Aminobutanoate <=> 2-Oxobutanoate. (S)-2-Aminobutanoate + 2-Oxoglutarate <=> 2-Oxobutanoate + L-Glutamate (R10991, EC 2.6.1.42). Catalysed by branched-chain amino acid aminotransferase: GO485_05695.
* (S)-2-Aminobutanoate <=> gamma-L-Glutamyl-L-2-aminobutyrate. ATP + L-Glutamate + (S)-2-Aminobutanoate <=> ADP + Orthophosphate + gamma-L-Glutamyl-L-2-aminobutyrate (R10993, EC 6.3.2.2). Catalysed by glutamate---cysteine ligase: GO485_16625, gshA.
* gamma-L-Glutamyl-L-2-aminobutyrate <=> Ophthalmate. ATP + gamma-L-Glutamyl-L-2-aminobutyrate + Glycine <=> ADP + Orthophosphate + Ophthalmate (R10994, EC 6.3.2.3). Catalysed by glutathione synthase: gshB.
* H. pylori KDO2-lipid IVA <=> Stearoyl-KDO2-lipid IVA. Octadecanoyl-[acyl-carrier protein] + H. pylori KDO2-lipid IVA <=> Stearoyl-KDO2-lipid IVA + Acyl-carrier protein (R12193, EC 2.3.1.-). Catalysed by Kdo2-lipid IVA lauroyltransferase/acyltransferase: GO485_17635, GO485_17640.
* Acyl-[acyl-carrier protein] <=> Acyl phosphate. Acyl-[acyl-carrier protein] + Orthophosphate <=> Acyl phosphate + Acyl-carrier protein (R12240, EC 2.3.1.274). Catalysed by phosphate acyltransferase: plsX (GO485_06070).
* Daidzin <=> Daidzein. Daidzin + H2O <=> Daidzein + beta-D-Glucose (R13051, EC 3.2.1.21). Catalysed by beta-glucosidase: GO485_05755, GO485_05890, GO485_07230, GO485_13320, GO485_13650, GO485_23475, GO485_28755; beta-glucosidase: GO485_10200, GO485_13660, GO485_23370, GO485_29615.
* Acyl-[acyl-carrier protein] + Malonyl-[acyl-carrier protein] <=> 3-Oxoacyl-[acyl-carrier protein] + CO2 + Acyl-carrier protein (R02768, EC 2.3.1.179, 2.3.1.41). Catalysed by 3-oxoacyl-[acyl-carrier-protein] synthase I: GO485_08230; 3-oxoacyl-[acyl-carrier-protein] synthase II: fabF, GO485_08220.

## Other genes on the map
* ccoN (GO485_15610): cytochrome-c oxidase, cbb3-type subunit I [K00404; EC 7.1.1.9]
* ccoO (GO485_15615): cytochrome-c oxidase, cbb3-type subunit II [K00405]
* GO485_11175: c-type cytochrome [K00406]
* ccoP (GO485_15625): cytochrome-c oxidase, cbb3-type subunit III [K00406]
* GO485_15620: CcoQ/FixQ family Cbb3-type cytochrome c oxidase assembly chaperone [K00407]
* petA (GO485_17340): ubiquinol-cytochrome c reductase iron-sulfur subunit [K00411; EC 7.1.1.8]
* GO485_17345: cytochrome bc complex cytochrome b subunit [K00412]
* GO485_17350: cytochrome c1 [K00413]
* GO485_10035: acyl-CoA desaturase [K00507; EC 1.14.19.1]
* GO485_24625: acyl-CoA desaturase [K00507; EC 1.14.19.1]
* atpB (GO485_16150): F0F1 ATP synthase subunit A [K02108]
* GO485_16160: F0F1 ATP synthase subunit B [K02109]
* atpE (GO485_16155): F0F1 ATP synthase subunit C [K02110]
* GO485_16170: F0F1 ATP synthase subunit alpha [K02111; EC 7.1.2.2, 7.2.2.1]
* atpD (GO485_16180): F0F1 ATP synthase subunit beta [K02112; EC 7.1.2.2, 7.2.2.1]
* GO485_16165: F0F1 ATP synthase subunit delta [K02113]
* GO485_16185: F0F1 ATP synthase subunit epsilon [K02114]
* atpG (GO485_16175): F0F1 ATP synthase subunit gamma [K02115]
* GO485_20700: cytochrome c oxidase assembly protein [K02258]
* ctaD (GO485_06340): cytochrome c oxidase subunit I [K02274; EC 7.1.1.9]
* GO485_10775: cytochrome C oxidase subunit I [K02274; EC 7.1.1.9]
* ctaD (GO485_11165): cytochrome c oxidase subunit I [K02274; EC 7.1.1.9]
* ctaD (GO485_20695): cytochrome c oxidase subunit I [K02274; EC 7.1.1.9]
* GO485_01745: c-type cytochrome [K02275; EC 7.1.1.9]
* GO485_06345: c-type cytochrome [K02275; EC 7.1.1.9]
* GO485_10780: cytochrome C oxidase subunit II [K02275; EC 7.1.1.9]
* coxB (GO485_11170): cytochrome c oxidase subunit II [K02275; EC 7.1.1.9]
* coxB (GO485_20690): cytochrome c oxidase subunit II [K02275; EC 7.1.1.9]
* GO485_06330: bb3-type cytochrome oxidase subunit IV [K02276; EC 7.1.1.9]
* GO485_06335: bb3-type cytochrome oxidase subunit III [K02276; EC 7.1.1.9]
* GO485_11160: cytochrome C oxidase subunit III [K02276; EC 7.1.1.9]
* GO485_20710: cytochrome c oxidase subunit 3 [K02276; EC 7.1.1.9]
* GO485_06325: cytochrome C oxidase subunit IV [K02277; EC 7.1.1.9]
* cyoC (GO485_02010): cytochrome o ubiquinol oxidase subunit III [K02299]
* cyoD (GO485_02005): cytochrome o ubiquinol oxidase subunit IV [K02300]
* waaC (GO485_11755): lipopolysaccharide heptosyltransferase I [K02841; EC 2.4.99.23]
* waaF (GO485_10920): lipopolysaccharide heptosyltransferase II [K02843; EC 2.4.99.24]
* GO485_20965: penicillin-binding protein 2 [K03587; EC 3.4.16.4]
* mtgA (GO485_11890): monofunctional biosynthetic peptidoglycan transglycosylase [K03814; EC 2.4.99.28]
* GO485_27725: Rieske 2Fe-2S domain-containing protein [K03862; EC 1.14.13.82]
* GO485_27730: 2Fe-2S iron-sulfur cluster binding domain-containing protein [K03863]
* GO485_27905: NAD(P)/FAD-dependent oxidoreductase [K03885; EC 1.6.5.9]
* GO485_18430: PBP1A family penicillin-binding protein [K05366; EC 2.4.99.28, 3.4.16.4]
* GO485_29735: PBP1A family penicillin-binding protein [K05366; EC 2.4.99.28, 3.4.16.4]
* mrdA (GO485_20085): penicillin-binding protein 2 [K05515; EC 3.4.16.4]
* GO485_14450: D-alanyl-D-alanine carboxypeptidase [K07258; EC 3.4.16.4]
* dacB (GO485_15320): D-alanyl-D-alanine carboxypeptidase/D-alanyl-D-alanine-endopeptidase [K07259; EC 3.4.16.4, 3.4.21.-]
* GO485_01750: c-type cytochrome [K08738]
* GO485_04605: hypothetical protein [K08738]
* GO485_10325: c-type cytochrome [K08738]
* GO485_12375: cache type 2 domain-containing protein [K08738]
* GO485_21385: c-type cytochrome [K08738]
* GO485_29680: c-type cytochrome [K08738]
* GO485_19290: c-type cytochrome [K08906]
* GO485_01740: cytochrome ubiquinol oxidase subunit I [K15408; EC 7.1.1.9]
* GO485_02360: sterol-binding protein [K24843]
* GO485_03140: IucA/IucC family siderophore biosynthesis protein [K28704; EC 6.3.2.-]
* GO485_03145: type III PLP-dependent enzyme [K28705; EC 4.1.1.-]
* GO485_07245: AGE family epimerase/isomerase [K29027; EC 5.3.1.7]
* GO485_27975: L-lactate dehydrogenase [K29125; EC 1.1.5.15]

## Modules complete in this genome
* Valine/isoleucine biosynthesis, pyruvate => valine / 2-oxobutanoate => isoleucine (M00019)
* Serine biosynthesis, glycerate-3P => serine (M00020)
* Cysteine biosynthesis, serine => cysteine (M00021)
* Shikimate pathway, phosphoenolpyruvate + erythrose-4P => chorismate (M00022)
* Tryptophan biosynthesis, chorismate => tryptophan (M00023)
* Phenylalanine biosynthesis, chorismate => phenylpyruvate => phenylalanine (M00024)
* Tyrosine biosynthesis, chorismate => HPP => tyrosine (M00025)
* Riboflavin biosynthesis, plants and bacteria, GTP => riboflavin/FMN/FAD (M00125)
* Histidine biosynthesis, PRPP => histidine (M00026)
* Pyrimidine degradation, uracil => beta-alanine, thymine => 3-aminoisobutanoate (M00046)
* De novo purine biosynthesis, PRPP + glutamine => IMP (M00048)
* Adenine ribonucleotide biosynthesis, IMP => ADP,ATP (M00049)
* Guanine ribonucleotide biosynthesis, IMP => GDP,GTP (M00050)
* Pyrimidine ribonucleotide biosynthesis, UMP => UDP/UTP,CDP/CTP (M00052)
* Cytochrome c oxidase, cbb3-type (M00156)
* Deoxyribonucleotide biosynthesis, ADP/GDP/CDP/UDP => dATP/dGTP/dCTP/dUTP (M00053)
* beta-Oxidation, acyl-CoA synthesis (M00086)
* GABA biosynthesis, eukaryotes, putrescine => GABA (M00135)
* CMP-KDO biosynthesis, ribulose-5P => CMP-KDO (M00063)
* Cysteine biosynthesis, homocysteine + serine => cysteine (M00338)
* Tyrosine degradation, tyrosine => homogentisate (M00044)
* Histidine degradation, histidine => N-formiminoglutamate => glutamate (M00045)
* NADH:quinone oxidoreductase, prokaryotes (M00144)
* Succinate dehydrogenase, prokaryotes (M00149)
* Citrate cycle, first carbon oxidation, oxaloacetate => 2-oxoglutarate (M00010)
* Citrate cycle, second carbon oxidation, 2-oxoglutarate => oxaloacetate (M00011)
* Glyoxylate cycle (M00012)
* Glycolysis, core module involving three-carbon compounds (M00002)
* Gluconeogenesis, oxaloacetate => fructose-6P (M00003)
* PRPP biosynthesis, ribose-5P => PRPP (M00005)
* Glycolysis (Embden-Meyerhof pathway), glucose => pyruvate (M00001)
* NAD biosynthesis, aspartate => quinolinate => NAD (M00115)
* Ubiquinone biosynthesis, prokaryotes, chorismate (+ polyprenyl-PP) => ubiquinol (M00117)
* Glutathione biosynthesis, glutamate => glutathione (M00118)
* Pentose phosphate pathway, non-oxidative phase, fructose-6P => ribose-5P (M00007)
* Citrate cycle (TCA cycle, Krebs cycle) (M00009)
* Proline biosynthesis, glutamate => proline (M00015)
* Lysine biosynthesis, succinyl-DAP pathway, aspartate => lysine (M00016)
* Threonine biosynthesis, aspartate => homoserine => threonine (M00018)
* Coenzyme A biosynthesis, pantothenate => CoA (M00120)
* Heme biosynthesis, plants and bacteria, glutamate => heme (M00121)
* Cobalamin biosynthesis, cobyrinate a,c-diamide => cobalamin (M00122)
* Biotin biosynthesis, pimeloyl-ACP/CoA => biotin (M00123)
* Lycopene biosynthesis, geranylgeranyl-PP => lycopene (M00097)
* Denitrification, nitrate => nitrogen (M00529)
* Cytochrome bc1 complex respiratory unit (M00151)
* Cytochrome c oxidase, prokaryotes (M00155)
* UDP-Glc biosynthesis, Glc => UDP-Glc (M00549)
* Galactonate degradation, De Ley-Doudoroff pathway, galactonate => glycerate-3P (M00552)
* Glycine cleavage system (M00621)
* Galactose degradation, Leloir pathway, galactose => alpha-D-glucose-1P (M00632)
* Cytochrome o ubiquinol oxidase (M00417)
* Assimilatory nitrate reduction, nitrate => ammonia (M00531)
* UDP-Gal biosynthesis, Gal => UDP-Gal (M00554)
* Dissimilatory nitrate reduction, nitrate => ammonia (M00530)
* Isoleucine biosynthesis, threonine => 2-oxobutanoate => isoleucine (M00570)
* F-type ATPase, prokaryotes and chloroplasts (M00157)
* Leucine biosynthesis, 2-oxoisovalerate => 2-oxoisocaproate (M00432)
* Fatty acid biosynthesis, initiation (M00082)
* Fatty acid biosynthesis, elongation (M00083)
* CAM (Crassulacean acid metabolism), dark (M00168)
* Pyruvate oxidation, pyruvate => acetyl-CoA (M00307)
* Phosphatidylethanolamine (PE) biosynthesis, PA => PS => PE (M00093)
* Arginine biosynthesis, ornithine => arginine (M00844)
* dTDP-L-Rha biosynthesis, Glc-1P => dTDP-L-Rha (M00793)
* Arginine succinyltransferase pathway, arginine => glutamate (M00879)
* Lipoic acid biosynthesis, plants and bacteria, octanoyl-ACP => dihydrolipoyl-E2/H (M00881)
* Molybdenum cofactor biosynthesis, GTP => molybdenum cofactor (M00880)
* Pyrimidine deoxyribonucleotide biosynthesis, UDP => dTTP (M00938)
* Proline degradation, proline => glutamate (M00970)
* Guanine ribonucleotide degradation, GMP => Urate (M00959)
* UDP-GlcNAc biosynthesis, prokaryotes, Fru-6P => UDP-GlcNAc (M00909)
* Adenine ribonucleotide degradation, AMP => Urate (M00958)
* Ubiquinone biosynthesis, O2-independent, prokaryotes, chorismate (+ polyprenyl-PP) => ubiquinol (M00989)
* UDP-MurNAc biosynthesis, Fru-6P => UDP-MurNAc (M00995)
* UDP-GalNAcA biosynthesis, UDP-GlcNAc => UDP-GalNAcA (M01036)
* PreQ1 biosynthesis, GTP => 7-Aminomethyl-7-deazaguanine (M00988)
* Achromobactin biosynthesis, serine + citrate => achromobactin (M01058)
* UDP-MurNAc biosynthesis, anhMurNAc => UDP-MurNAc (M00996)
* UDP-Galf biosynthesis, UDP-Glc => UDP-Galf (M01004)
* Sulfide oxidation, sulfide => sulfur (M00985)
* Zeaxanthin biosynthesis, lycopene => beta-carotene => zeaxanthin (M01045)
* Methylcitrate cycle (M00982)
* GDP-Man biosynthesis, Fru-6P => GDP-Man (M01000)
* GDP-6-deoxy-Tal biosynthesis, GDP-Man => GDP-6-deoxy-Tal (M01019)

## Related pathways
* Glycolysis / Gluconeogenesis; Citrate cycle (TCA cycle); Pentose phosphate pathway; Pentose and glucuronate interconversions; Fructose and mannose metabolism; Galactose metabolism; Ascorbate and aldarate metabolism; Fatty acid biosynthesis; Fatty acid degradation; Ubiquinone and other terpenoid-quinone biosynthesis; Oxidative phosphorylation; Arginine biosynthesis; Purine metabolism; Pyrimidine metabolism; Alanine, aspartate and glutamate metabolism; Glycine, serine and threonine metabolism; Monobactam biosynthesis; Cysteine and methionine metabolism; Valine, leucine and isoleucine degradation; Valine, leucine and isoleucine biosynthesis; Lysine biosynthesis; Lysine degradation; Penicillin and cephalosporin biosynthesis; Arginine and proline metabolism; Carbapenem biosynthesis; Histidine metabolism; Tyrosine metabolism; Phenylalanine metabolism; Chlorocyclohexane and chlorobenzene degradation; Benzoate degradation; Fluorobenzoate degradation; Tryptophan metabolism; Phenylalanine, tyrosine and tryptophan biosynthesis; Novobiocin biosynthesis; beta-Alanine metabolism; Taurine and hypotaurine metabolism; Selenocompound metabolism; Cyanoamino acid metabolism; D-Amino acid metabolism; Glutathione metabolism; Starch and sucrose metabolism; Other glycan degradation; Amino sugar and nucleotide sugar metabolism; Streptomycin biosynthesis; Polyketide sugar unit biosynthesis; Acarbose and validamycin biosynthesis; Lipopolysaccharide biosynthesis; O-Antigen nucleotide sugar biosynthesis; Exopolysaccharide biosynthesis; Peptidoglycan biosynthesis; Teichoic acid biosynthesis; Glycerolipid metabolism; Inositol phosphate metabolism; Glycerophospholipid metabolism; Ether lipid metabolism; Arachidonic acid metabolism; alpha-Linolenic acid metabolism; Sphingolipid metabolism; Pyruvate metabolism; Toluene degradation; Chloroalkane and chloroalkene degradation; Naphthalene degradation; Aminobenzoate degradation; Glyoxylate and dicarboxylate metabolism; Nitrotoluene degradation; Propanoate metabolism; Styrene degradation; Butanoate metabolism; C5-Branched dibasic acid metabolism; One carbon pool by folate; Methane metabolism; Thiamine metabolism; Riboflavin metabolism; Vitamin B6 metabolism; Nicotinate and nicotinamide metabolism; Pantothenate and CoA biosynthesis; Biotin metabolism; Lipoic acid metabolism; Folate biosynthesis; Porphyrin metabolism; Terpenoid backbone biosynthesis; Carotenoid biosynthesis; Pinene, camphor and geraniol degradation; Nitrogen metabolism; Sulfur metabolism; Degradation of flavonoids; Biosynthesis of various alkaloids; Biosynthesis of various other secondary metabolites; Biosynthesis of various plant secondary metabolites; Biosynthesis of unsaturated fatty acids
